Ubiquinone and other terpenoid-quinone biosynthesis in an organism or community that the file does not name
Subsystem of bin27_SPAdes_re-assembly_contigs.fa_assembly.RAST.mdl (vicru93/Community-scale-metabolic-modelling-in-AD), a genome-scale metabolic model of an organism or community that the file does not name. It holds 4 reactions and 17 genes.
The model file names no subsystems; reactions are grouped by the subsystem or pathway that their identifiers have in BiGG, VMH, KEGG or MetaCyc, so a group may be only a fragment of its pathway.

1. rxn03397_c0, EC 2.1.1.201
   S-Adenosyl-L-methionine + 2-Octaprenyl-6-methoxy-1,4-benzoquinone => S-Adenosyl-homocysteine + H+ + 2-Octaprenyl-3-methyl-6-methoxy-1,4-benzoquinone  (cytosol)
   Genes: bin27_SPAdes_re-assembly_contigs.fa_assembly.RAST.CDS.1824_mRNA and bin27_SPAdes_re-assembly_contigs.fa_assembly.RAST.CDS.1824
   Rhea 44755, 27775; KEGG R04990; MetaNetX MNXR105158

2. L-Tyrosine:2-oxoglutarate aminotransferase (rxn00527_c0), EC 2.6.1.57, 2.6.1.1, 2.6.1.5, 2.6.1.9
   2-Oxoglutarate + L-Tyrosine <=> L-Glutamate + p-hydroxyphenylpyruvate  (cytosol)
   Genes: (bin27_SPAdes_re-assembly_contigs.fa_assembly.RAST.CDS.3195_mRNA and bin27_SPAdes_re-assembly_contigs.fa_assembly.RAST.CDS.548_mRNA and bin27_SPAdes_re-assembly_contigs.fa_assembly.RAST.CDS.57 and bin27_SPAdes_re-assembly_contigs.fa_assembly.RAST.CDS.108 and bin27_SPAdes_re-assembly_contigs.fa_assembly.RAST.CDS.3180_mRNA and bin27_SPAdes_re-assembly_contigs.fa_assembly.RAST.CDS.2610 and bin27_SPAdes_re-assembly_contigs.fa_assembly.RAST.CDS.3195 and bin27_SPAdes_re-assembly_contigs.fa_assembly.RAST.CDS.3180 and bin27_SPAdes_re-assembly_contigs.fa_assembly.RAST.CDS.2610_mRNA and bin27_SPAdes_re-assembly_contigs.fa_assembly.RAST.CDS.57_mRNA and bin27_SPAdes_re-assembly_contigs.fa_assembly.RAST.CDS.548) or bin27_SPAdes_re-assembly_contigs.fa_assembly.RAST.CDS.108 or (bin27_SPAdes_re-assembly_contigs.fa_assembly.RAST.CDS.175_mRNA and bin27_SPAdes_re-assembly_contigs.fa_assembly.RAST.CDS.175)
   Rhea 15096; KEGG R00734; MetaNetX MNXR105000

3. 1,4-dihydroxy-2-naphthoyl-CoA hydrolase (rxn05023_c0), EC 3.1.2.28
   H2O + 1,4-Dihydroxy-2-naphthoyl-CoA => CoA + H+ + 1-4-Dihydroxy-2-naphthoate  (cytosol)
   Genes: bin27_SPAdes_re-assembly_contigs.fa_assembly.RAST.CDS.1286 and bin27_SPAdes_re-assembly_contigs.fa_assembly.RAST.CDS.1286_mRNA
   Rhea 26310, 26312; KEGG R07262; MetaNetX MNXR110945

4. rxn04674 (rxn04674_c0), EC 2.1.1.163
   S-Adenosyl-L-methionine + Demethylphylloquinone => S-Adenosyl-homocysteine + H+ + Vitamin K1  (cytosol)
   Genes: bin27_SPAdes_re-assembly_contigs.fa_assembly.RAST.CDS.1824_mRNA and bin27_SPAdes_re-assembly_contigs.fa_assembly.RAST.CDS.1824
   KEGG R06859; MetaNetX MNXR97536, MNXR142109

Genes: bin27_SPAdes_re-assembly_contigs.fa_assembly.RAST.CDS.1824_mRNA, bin27_SPAdes_re-assembly_contigs.fa_assembly.RAST.CDS.1824, bin27_SPAdes_re-assembly_contigs.fa_assembly.RAST.CDS.3195_mRNA, bin27_SPAdes_re-assembly_contigs.fa_assembly.RAST.CDS.548_mRNA, bin27_SPAdes_re-assembly_contigs.fa_assembly.RAST.CDS.57, bin27_SPAdes_re-assembly_contigs.fa_assembly.RAST.CDS.108, bin27_SPAdes_re-assembly_contigs.fa_assembly.RAST.CDS.3180_mRNA, bin27_SPAdes_re-assembly_contigs.fa_assembly.RAST.CDS.2610, bin27_SPAdes_re-assembly_contigs.fa_assembly.RAST.CDS.3195, bin27_SPAdes_re-assembly_contigs.fa_assembly.RAST.CDS.3180, bin27_SPAdes_re-assembly_contigs.fa_assembly.RAST.CDS.2610_mRNA, bin27_SPAdes_re-assembly_contigs.fa_assembly.RAST.CDS.57_mRNA, bin27_SPAdes_re-assembly_contigs.fa_assembly.RAST.CDS.548, bin27_SPAdes_re-assembly_contigs.fa_assembly.RAST.CDS.175_mRNA, bin27_SPAdes_re-assembly_contigs.fa_assembly.RAST.CDS.175, bin27_SPAdes_re-assembly_contigs.fa_assembly.RAST.CDS.1286, bin27_SPAdes_re-assembly_contigs.fa_assembly.RAST.CDS.1286_mRNA